One subsystem of Generated by homology with MetaCyc database (JunGeng/Microbiota-D3), a genome-scale metabolic model of Holdemania filiformis DSM 12042: 7 reactions and 9 genes.

1. D-alanine-D-alanine ligase;D-alaninemdashD-alanine ligase;D-alanine--D-alanine ligase;D-alanine:D-alanine ligase, EC 6.3.2.4
   ATP + 2 D-alanine => ADP + D-alanyl-D-alanine + H+ + phosphate  (system)
   Genes: WP_006059515.1 or WP_006060934.1

2. D-alanyl-D-alanine-adding enzyme;UDP-N-acetylmuramoyl-tripeptide--D-alanyl-D-alanine ligase, EC 6.3.2.10
   ATP + D-alanyl-D-alanine + UDP-N-acetyl-alpha-D-muramoyl-L-alanyl-gamma-D-glutamyl-meso-2,6-diaminopimelate => ADP + UDP-N-acetyl-alpha-D-muramoyl-L-alanyl-gamma-D-glutamyl-meso-2,6-diaminopimeloyl-D-alanyl-D-alanine + H+ + phosphate  (system)
   Genes: WP_156788980.1

3. UDP-N-acetylglucosamine 1-carboxyvinyltransferase;UDP-N-acetylglucosamine enolpyruvyl transferase, EC 2.5.1.7
   phosphoenolpyruvate + UDP-N-acetyl-alpha-D-glucosamine => phosphate + UDP-N-acetyl-alpha-D-glucosamine-enolpyruvate  (system)
   Genes: WP_039863882.1

4. UDP-N-acetylenolpyruvylglucosamine reductase;UDP-N-acetylenolpyruvoylglucosamine reductase, EC 1.3.1.98
   NADPH + H+ + UDP-N-acetyl-alpha-D-glucosamine-enolpyruvate => NADP+ + UDP-N-acetyl-alpha-D-muramate  (system)
   Genes: WP_006060556.1 or WP_083787595.1

5. UDP-N-acetylmuramatemdashL-alanine ligase;UDP-N-acetylmuramate--L-alanine ligase;UDP-N-acetylmuramoyl--L-alanine ligase, EC 6.3.2.8
   ATP + L-alanine + UDP-N-acetyl-alpha-D-muramate => ADP + UDP-N-acetyl-alpha-D-muramoyl-L-alanine + H+ + phosphate  (system)
   Genes: WP_006060262.1

6. UDP-N-acetylmuramoylalanine--D-glutamate ligase;UDP-N-acetylmuramoyl-L-alaninemdashD-glutamate ligase, EC 6.3.2.9
   ATP + UDP-N-acetyl-alpha-D-muramoyl-L-alanine + D-glutamate => ADP + H+ + phosphate + UDP-N-acetyl-alpha-D-muramoyl-L-alanyl-D-glutamate  (system)
   Genes: WP_006058895.1

7. UDP-N-acetylmuramoyl-L-alanyl-D-glutamatemdash2,6-diaminopimelate ligase;UDP-N-acetylmuramoyl-L-alanyl-D-glutamate--2,6-diaminopimelate ligase, EC 6.3.2.13
   ATP + meso-diaminopimelate + UDP-N-acetyl-alpha-D-muramoyl-L-alanyl-D-glutamate => ADP + H+ + phosphate + UDP-N-acetyl-alpha-D-muramoyl-L-alanyl-gamma-D-glutamyl-meso-2,6-diaminopimelate  (system)
   Genes: WP_050766939.1

Subsystem: UDP-N-acetylmuramoyl-pentapeptide biosynthesis I (meso-diaminopimelate containing)